A KEGG organism pathway
Organism: Candidatus Kinetoplastidibacterium desouzai (Prokaryotes > Bacteria > Betaproteobacteria > Kinetoplastidibacterium) (part 1 of 3)
Derived from the reference map by orthology, which does not show that the pathway is active here.

[Reaction sequence 1]
1) Acetyl-[acyl-carrier protein] + Malonyl-[acyl-carrier protein] <=> Acetoacetyl-[acp]. Acetyl-[acyl-carrier protein] + Malonyl-[acyl-carrier protein] <=> Acetoacetyl-[acp] + CO2 + Acyl-carrier protein (R04355, EC 2.3.1.179). Catalysed by 3-oxoacyl-[acyl-carrier-protein] synthase II: CDSE_0739.
2) Acetoacetyl-[acp] <=> (3R)-3-Hydroxybutanoyl-[acyl-carrier protein]. (3R)-3-Hydroxybutanoyl-[acyl-carrier protein] + NADP+ <=> Acetoacetyl-[acp] + NADPH + H+ (R04533, EC 1.1.1.100). Catalysed by 3-oxoacyl-[acyl-carrier protein] reductase: CDSE_0741.
3) (3R)-3-Hydroxybutanoyl-[acyl-carrier protein] <=> But-2-enoyl-[acyl-carrier protein]. (3R)-3-Hydroxybutanoyl-[acyl-carrier protein] <=> But-2-enoyl-[acyl-carrier protein] + H2O (R04428, EC 4.2.1.59). Catalysed by 3-hydroxyacyl-[acyl-carrier-protein] dehydratase: CDSE_0580.
4) But-2-enoyl-[acyl-carrier protein] <=> Butyryl-[acp]. Butyryl-[acp] + NAD+ <=> But-2-enoyl-[acyl-carrier protein] + NADH + H+ (R04429, EC 1.3.1.9). Catalysed by enoyl-[acyl-carrier protein] reductase I: CDSE_0021. Alternatively: Butyryl-[acp] + NADP+ <=> But-2-enoyl-[acyl-carrier protein] + NADPH + H+ (R04430, EC 1.3.1.10). Catalysed by enoyl-[acyl-carrier protein] reductase I: CDSE_0021.
5) Butyryl-[acp] + Malonyl-[acyl-carrier protein] <=> 3-Oxohexanoyl-[acp]. Butyryl-[acp] + Malonyl-[acyl-carrier protein] <=> 3-Oxohexanoyl-[acp] + CO2 + Acyl-carrier protein (R04952, EC 2.3.1.179). Catalysed by 3-oxoacyl-[acyl-carrier-protein] synthase II: CDSE_0739.
6) 3-Oxohexanoyl-[acp] <=> (3R)-3-Hydroxyhexanoyl-[acyl-carrier protein]. (3R)-3-Hydroxyhexanoyl-[acyl-carrier protein] + NADP+ <=> 3-Oxohexanoyl-[acp] + NADPH + H+ (R04953, EC 1.1.1.100). Catalysed by 3-oxoacyl-[acyl-carrier protein] reductase: CDSE_0741.
7) (3R)-3-Hydroxyhexanoyl-[acyl-carrier protein] <=> trans-Hex-2-enoyl-[acp]. (3R)-3-Hydroxyhexanoyl-[acyl-carrier protein] <=> trans-Hex-2-enoyl-[acp] + H2O (R04954, EC 4.2.1.59). Catalysed by 3-hydroxyacyl-[acyl-carrier-protein] dehydratase: CDSE_0580.
8) trans-Hex-2-enoyl-[acp] <=> Hexanoyl-[acp]. Hexanoyl-[acp] + NAD+ <=> trans-Hex-2-enoyl-[acp] + NADH + H+ (R04955, EC 1.3.1.9). Catalysed by enoyl-[acyl-carrier protein] reductase I: CDSE_0021. Alternatively: Hexanoyl-[acp] + NADP+ <=> trans-Hex-2-enoyl-[acp] + NADPH + H+ (R04956, EC 1.3.1.10). Catalysed by enoyl-[acyl-carrier protein] reductase I: CDSE_0021.
9) Hexanoyl-[acp] + Malonyl-[acyl-carrier protein] <=> 3-Oxooctanoyl-[acp]. Hexanoyl-[acp] + Malonyl-[acyl-carrier protein] <=> 3-Oxooctanoyl-[acp] + CO2 + Acyl-carrier protein (R04957, EC 2.3.1.179). Catalysed by 3-oxoacyl-[acyl-carrier-protein] synthase II: CDSE_0739.
10) 3-Oxooctanoyl-[acp] <=> (3R)-3-Hydroxyoctanoyl-[acyl-carrier protein]. (3R)-3-Hydroxyoctanoyl-[acyl-carrier protein] + NADP+ <=> 3-Oxooctanoyl-[acp] + NADPH + H+ (R04536, EC 1.1.1.100). Catalysed by 3-oxoacyl-[acyl-carrier protein] reductase: CDSE_0741.
11) (3R)-3-Hydroxyoctanoyl-[acyl-carrier protein] <=> trans-Oct-2-enoyl-[acp]. (3R)-3-Hydroxyoctanoyl-[acyl-carrier protein] <=> trans-Oct-2-enoyl-[acp] + H2O (R04537, EC 4.2.1.59). Catalysed by 3-hydroxyacyl-[acyl-carrier-protein] dehydratase: CDSE_0580.
12) trans-Oct-2-enoyl-[acp] <=> Octanoyl-[acp]. Octanoyl-[acp] + NAD+ <=> trans-Oct-2-enoyl-[acp] + NADH + H+ (R04958, EC 1.3.1.9). Catalysed by enoyl-[acyl-carrier protein] reductase I: CDSE_0021. Alternatively: Octanoyl-[acp] + NADP+ <=> trans-Oct-2-enoyl-[acp] + NADPH + H+ (R04959, EC 1.3.1.10). Catalysed by enoyl-[acyl-carrier protein] reductase I: CDSE_0021.
13) Octanoyl-[acp] + Malonyl-[acyl-carrier protein] <=> 3-Oxodecanoyl-[acp]. Octanoyl-[acp] + Malonyl-[acyl-carrier protein] <=> 3-Oxodecanoyl-[acp] + CO2 + Acyl-carrier protein (R04960, EC 2.3.1.179). Catalysed by 3-oxoacyl-[acyl-carrier-protein] synthase II: CDSE_0739.
14) 3-Oxodecanoyl-[acp] <=> (3R)-3-Hydroxydecanoyl-[acyl-carrier protein]. (3R)-3-Hydroxydecanoyl-[acyl-carrier protein] + NADP+ <=> 3-Oxodecanoyl-[acp] + NADPH (R04534, EC 1.1.1.100). Catalysed by 3-oxoacyl-[acyl-carrier protein] reductase: CDSE_0741.
15) (3R)-3-Hydroxydecanoyl-[acyl-carrier protein] <=> trans-Dec-2-enoyl-[acp]. (3R)-3-Hydroxydecanoyl-[acyl-carrier protein] <=> trans-Dec-2-enoyl-[acp] + H2O (R04535, EC 4.2.1.59). Catalysed by 3-hydroxyacyl-[acyl-carrier-protein] dehydratase: CDSE_0580.
16) trans-Dec-2-enoyl-[acp] <=> Decanoyl-[acp]. Decanoyl-[acp] + NAD+ <=> trans-Dec-2-enoyl-[acp] + NADH + H+ (R04961, EC 1.3.1.9). Catalysed by enoyl-[acyl-carrier protein] reductase I: CDSE_0021. Alternatively: Decanoyl-[acp] + NADP+ <=> trans-Dec-2-enoyl-[acp] + NADPH + H+ (R04962, EC 1.3.1.10). Catalysed by enoyl-[acyl-carrier protein] reductase I: CDSE_0021.
17) Decanoyl-[acp] + Malonyl-[acyl-carrier protein] <=> 3-Oxododecanoyl-[acp]. Decanoyl-[acp] + Malonyl-[acyl-carrier protein] <=> 3-Oxododecanoyl-[acp] + CO2 + Acyl-carrier protein (R04963, EC 2.3.1.179). Catalysed by 3-oxoacyl-[acyl-carrier-protein] synthase II: CDSE_0739.
18) 3-Oxododecanoyl-[acp] <=> (3R)-3-Hydroxydodecanoyl-[acyl-carrier protein]. (3R)-3-Hydroxydodecanoyl-[acyl-carrier protein] + NADP+ <=> 3-Oxododecanoyl-[acp] + NADPH + H+ (R04964, EC 1.1.1.100). Catalysed by 3-oxoacyl-[acyl-carrier protein] reductase: CDSE_0741.
19) (3R)-3-Hydroxydodecanoyl-[acyl-carrier protein] <=> trans-Dodec-2-enoyl-[acp]. (3R)-3-Hydroxydodecanoyl-[acyl-carrier protein] <=> trans-Dodec-2-enoyl-[acp] + H2O (R04965, EC 4.2.1.59). Catalysed by 3-hydroxyacyl-[acyl-carrier-protein] dehydratase: CDSE_0580.
20) trans-Dodec-2-enoyl-[acp] <=> Dodecanoyl-[acyl-carrier protein]. Dodecanoyl-[acyl-carrier protein] + NAD+ <=> trans-Dodec-2-enoyl-[acp] + NADH + H+ (R04724, EC 1.3.1.9). Catalysed by enoyl-[acyl-carrier protein] reductase I: CDSE_0021. Alternatively: Dodecanoyl-[acyl-carrier protein] + NADP+ <=> trans-Dodec-2-enoyl-[acp] + NADPH + H+ (R04725, EC 1.3.1.10). Catalysed by enoyl-[acyl-carrier protein] reductase I: CDSE_0021.
21) Dodecanoyl-[acyl-carrier protein] + Malonyl-[acyl-carrier protein] <=> 3-Oxotetradecanoyl-[acp]. Dodecanoyl-[acyl-carrier protein] + Malonyl-[acyl-carrier protein] <=> 3-Oxotetradecanoyl-[acp] + CO2 + Acyl-carrier protein (R04726, EC 2.3.1.179). Catalysed by 3-oxoacyl-[acyl-carrier-protein] synthase II: CDSE_0739.
22) 3-Oxotetradecanoyl-[acp] <=> (3R)-3-Hydroxytetradecanoyl-[acyl-carrier protein]. (3R)-3-Hydroxytetradecanoyl-[acyl-carrier protein] + NADP+ <=> 3-Oxotetradecanoyl-[acp] + NADPH + H+ (R04566, EC 1.1.1.100). Catalysed by 3-oxoacyl-[acyl-carrier protein] reductase: CDSE_0741.
23) (3R)-3-Hydroxytetradecanoyl-[acyl-carrier protein] <=> trans-Tetradec-2-enoyl-[acp]. (3R)-3-Hydroxytetradecanoyl-[acyl-carrier protein] <=> trans-Tetradec-2-enoyl-[acp] + H2O (R04568, EC 4.2.1.59). Catalysed by 3-hydroxyacyl-[acyl-carrier-protein] dehydratase: CDSE_0580.
24) trans-Tetradec-2-enoyl-[acp] <=> Tetradecanoyl-[acp]. Tetradecanoyl-[acp] + NAD+ <=> trans-Tetradec-2-enoyl-[acp] + NADH + H+ (R04966, EC 1.3.1.9). Catalysed by enoyl-[acyl-carrier protein] reductase I: CDSE_0021. Alternatively: Tetradecanoyl-[acp] + NADP+ <=> trans-Tetradec-2-enoyl-[acp] + NADPH + H+ (R04967, EC 1.3.1.10). Catalysed by enoyl-[acyl-carrier protein] reductase I: CDSE_0021.
25) Tetradecanoyl-[acp] + Malonyl-[acyl-carrier protein] <=> 3-Oxohexadecanoyl-[acp]. Tetradecanoyl-[acp] + Malonyl-[acyl-carrier protein] <=> 3-Oxohexadecanoyl-[acp] + CO2 + Acyl-carrier protein (R04968, EC 2.3.1.179). Catalysed by 3-oxoacyl-[acyl-carrier-protein] synthase II: CDSE_0739.
26) 3-Oxohexadecanoyl-[acp] <=> (3R)-3-Hydroxypalmitoyl-[acyl-carrier protein]. (3R)-3-Hydroxypalmitoyl-[acyl-carrier protein] + NADP+ <=> 3-Oxohexadecanoyl-[acp] + NADPH + H+ (R04543, EC 1.1.1.100). Catalysed by 3-oxoacyl-[acyl-carrier protein] reductase: CDSE_0741.
27) (3R)-3-Hydroxypalmitoyl-[acyl-carrier protein] <=> trans-Hexadec-2-enoyl-[acp]. (3R)-3-Hydroxypalmitoyl-[acyl-carrier protein] <=> trans-Hexadec-2-enoyl-[acp] + H2O (R04544, EC 4.2.1.59). Catalysed by 3-hydroxyacyl-[acyl-carrier-protein] dehydratase: CDSE_0580.
28) trans-Hexadec-2-enoyl-[acp] <=> Hexadecanoyl-[acp]. Hexadecanoyl-[acp] + NAD+ <=> trans-Hexadec-2-enoyl-[acp] + NADH + H+ (R04969, EC 1.3.1.9). Catalysed by enoyl-[acyl-carrier protein] reductase I: CDSE_0021. Alternatively: Hexadecanoyl-[acp] + NADP+ <=> trans-Hexadec-2-enoyl-[acp] + NADPH + H+ (R04970, EC 1.3.1.10). Catalysed by enoyl-[acyl-carrier protein] reductase I: CDSE_0021.

[Reaction sequence 2]
1) 5-Phospho-alpha-D-ribose 1-diphosphate + L-Glutamine <=> 5-Phosphoribosylamine. 5-Phosphoribosylamine + Diphosphate + L-Glutamate <=> L-Glutamine + 5-Phospho-alpha-D-ribose 1-diphosphate + H2O (R01072, EC 2.4.2.14). Catalysed by amidophosphoribosyltransferase: CDSE_0565.
2) 5-Phosphoribosylamine <=> 5'-Phosphoribosylglycinamide. ATP + 5-Phosphoribosylamine + Glycine <=> ADP + Orthophosphate + 5'-Phosphoribosylglycinamide (R04144, EC 6.3.4.13). Catalysed by phosphoribosylamine---glycine ligase: CDSE_0438.
3) 5'-Phosphoribosylglycinamide <=> 5'-Phosphoribosyl-N-formylglycinamide. 10-Formyltetrahydrofolate + 5'-Phosphoribosylglycinamide <=> Tetrahydrofolate + 5'-Phosphoribosyl-N-formylglycinamide (R04325, EC 2.1.2.2). Catalysed by phosphoribosylglycinamide formyltransferase 1: CDSE_0472.
4) 5'-Phosphoribosyl-N-formylglycinamide <=> 2-(Formamido)-N1-(5'-phosphoribosyl)acetamidine. ATP + 5'-Phosphoribosyl-N-formylglycinamide + L-Glutamine + H2O <=> ADP + Orthophosphate + 2-(Formamido)-N1-(5'-phosphoribosyl)acetamidine + L-Glutamate (R04463, EC 6.3.5.3). Catalysed by phosphoribosylformylglycinamidine synthase: CDSE_0558.
5) 2-(Formamido)-N1-(5'-phosphoribosyl)acetamidine <=> Aminoimidazole ribotide. ATP + 2-(Formamido)-N1-(5'-phosphoribosyl)acetamidine <=> ADP + Orthophosphate + Aminoimidazole ribotide (R04208, EC 6.3.3.1). Catalysed by phosphoribosylformylglycinamidine cyclo-ligase: CDSE_0860.
6) Aminoimidazole ribotide <=> 5-Carboxyamino-1-(5-phospho-D-ribosyl)imidazole. ATP + Aminoimidazole ribotide + HCO3- <=> ADP + Orthophosphate + 5-Carboxyamino-1-(5-phospho-D-ribosyl)imidazole (R07404, EC 6.3.4.18). Catalysed by 5-(carboxyamino)imidazole ribonucleotide synthase: CDSE_0354.
7) 5-Carboxyamino-1-(5-phospho-D-ribosyl)imidazole <=> 1-(5-Phospho-D-ribosyl)-5-amino-4-imidazolecarboxylate (R07405, EC 5.4.99.18). Catalysed by 5-(carboxyamino)imidazole ribonucleotide mutase: CDSE_0353.
8) 1-(5-Phospho-D-ribosyl)-5-amino-4-imidazolecarboxylate <=> 1-(5'-Phosphoribosyl)-5-amino-4-(N-succinocarboxamide)-imidazole. ATP + 1-(5-Phospho-D-ribosyl)-5-amino-4-imidazolecarboxylate + L-Aspartate <=> ADP + Orthophosphate + 1-(5'-Phosphoribosyl)-5-amino-4-(N-succinocarboxamide)-imidazole (R04591, EC 6.3.2.6). Catalysed by phosphoribosylaminoimidazole-succinocarboxamide synthase: CDSE_0352.
9) 1-(5'-Phosphoribosyl)-5-amino-4-(N-succinocarboxamide)-imidazole <=> 1-(5'-Phosphoribosyl)-5-amino-4-imidazolecarboxamide. 1-(5'-Phosphoribosyl)-5-amino-4-(N-succinocarboxamide)-imidazole <=> Fumarate + 1-(5'-Phosphoribosyl)-5-amino-4-imidazolecarboxamide (R04559, EC 4.3.2.2). Catalysed by adenylosuccinate lyase: CDSE_0618.
10) 1-(5'-Phosphoribosyl)-5-amino-4-imidazolecarboxamide <=> 1-(5'-Phosphoribosyl)-5-formamido-4-imidazolecarboxamide. 10-Formyltetrahydrofolate + 1-(5'-Phosphoribosyl)-5-amino-4-imidazolecarboxamide <=> Tetrahydrofolate + 1-(5'-Phosphoribosyl)-5-formamido-4-imidazolecarboxamide (R04560, EC 2.1.2.3). Catalysed by phosphoribosylaminoimidazolecarboxamide formyltransferase / IMP cyclohydrolase: CDSE_0838.
11) 1-(5'-Phosphoribosyl)-5-formamido-4-imidazolecarboxamide <=> IMP. IMP + H2O <=> 1-(5'-Phosphoribosyl)-5-formamido-4-imidazolecarboxamide (R01127, EC 3.5.4.10). Catalysed by phosphoribosylaminoimidazolecarboxamide formyltransferase / IMP cyclohydrolase: CDSE_0838.

[Reaction sequence 3]
1) L-Aspartate <=> 4-Phospho-L-aspartate. ATP + L-Aspartate <=> ADP + 4-Phospho-L-aspartate (R00480, EC 2.7.2.4). Catalysed by aspartate kinase: CDSE_0397.
2) 4-Phospho-L-aspartate <=> L-Aspartate 4-semialdehyde. L-Aspartate 4-semialdehyde + Orthophosphate + NADP+ <=> 4-Phospho-L-aspartate + NADPH + H+ (R02291, EC 1.2.1.11). Catalysed by aspartate-semialdehyde dehydrogenase: CDSE_0458.
3) L-Aspartate 4-semialdehyde <=> (2S,4S)-4-Hydroxy-2,3,4,5-tetrahydrodipicolinate. L-Aspartate 4-semialdehyde + Pyruvate <=> (2S,4S)-4-Hydroxy-2,3,4,5-tetrahydrodipicolinate + H2O (R10147, EC 4.3.3.7). Catalysed by 4-hydroxy-tetrahydrodipicolinate synthase: CDSE_0379.
4) (2S,4S)-4-Hydroxy-2,3,4,5-tetrahydrodipicolinate <=> 2,3,4,5-Tetrahydrodipicolinate. 2,3,4,5-Tetrahydrodipicolinate + NAD+ + H2O <=> (2S,4S)-4-Hydroxy-2,3,4,5-tetrahydrodipicolinate + NADH + H+ (R04198, EC 1.17.1.8). Catalysed by 4-hydroxy-tetrahydrodipicolinate reductase: CDSE_0829. Alternatively: 2,3,4,5-Tetrahydrodipicolinate + NADP+ + H2O <=> (2S,4S)-4-Hydroxy-2,3,4,5-tetrahydrodipicolinate + NADPH + H+ (R04199, EC 1.17.1.8). Catalysed by 4-hydroxy-tetrahydrodipicolinate reductase: CDSE_0829.
5) 2,3,4,5-Tetrahydrodipicolinate <=> N-Succinyl-2-L-amino-6-oxoheptanedioate. Succinyl-CoA + 2,3,4,5-Tetrahydrodipicolinate + H2O <=> CoA + N-Succinyl-2-L-amino-6-oxoheptanedioate (R04365, EC 2.3.1.117). Catalysed by 2,3,4,5-tetrahydropyridine-2,6-dicarboxylate N-succinyltransferase: CDSE_0478.
6) N-Succinyl-2-L-amino-6-oxoheptanedioate <=> N-Succinyl-LL-2,6-diaminoheptanedioate. N-Succinyl-LL-2,6-diaminoheptanedioate + 2-Oxoglutarate <=> N-Succinyl-2-L-amino-6-oxoheptanedioate + L-Glutamate (R04475, EC 2.6.1.17). Catalysed by acetylornithine/N-succinyldiaminopimelate aminotransferase: CDSE_0211; N-succinyldiaminopimelate aminotransferase: CDSE_0480.
7) N-Succinyl-LL-2,6-diaminoheptanedioate <=> LL-2,6-Diaminoheptanedioate. N-Succinyl-LL-2,6-diaminoheptanedioate + H2O <=> Succinate + LL-2,6-Diaminoheptanedioate (R02734, EC 3.5.1.18). Catalysed by succinyl-diaminopimelate desuccinylase: CDSE_0476.
8) LL-2,6-Diaminoheptanedioate <=> meso-2,6-Diaminoheptanedioate (R02735, EC 5.1.1.7). Catalysed by diaminopimelate epimerase: CDSE_0120.
9) meso-2,6-Diaminoheptanedioate <=> L-Lysine. meso-2,6-Diaminoheptanedioate <=> L-Lysine + CO2 (R00451, EC 4.1.1.20). Catalysed by diaminopimelate decarboxylase: CDSE_0149.

[Reaction sequence 4]
1) L-Glutamate <=> L-Glutamyl-tRNA(Glu). tRNA(Glu) + L-Glutamate + ATP <=> L-Glutamyl-tRNA(Glu) + Diphosphate + AMP (R05578, EC 6.1.1.17). Catalysed by glutamyl-tRNA synthetase: CDSE_0039.
2) L-Glutamyl-tRNA(Glu) <=> (S)-4-Amino-5-oxopentanoate. L-Glutamyl-tRNA(Glu) + NADPH + H+ <=> (S)-4-Amino-5-oxopentanoate + tRNA(Glu) + NADP+ (R04109, EC 1.2.1.70). Catalysed by glutamyl-tRNA reductase: CDSE_0283.
3) (S)-4-Amino-5-oxopentanoate <=> 5-Aminolevulinate. 5-Aminolevulinate <=> (S)-4-Amino-5-oxopentanoate (R02272, EC 5.4.3.8). Catalysed by glutamate-1-semialdehyde 2,1-aminomutase: CDSE_0056.
4) 5-Aminolevulinate <=> Porphobilinogen. 2 5-Aminolevulinate <=> Porphobilinogen + 2 H2O (R00036, EC 4.2.1.24). Catalysed by porphobilinogen synthase: CDSE_0152.
5) Porphobilinogen <=> Hydroxymethylbilane. 4 Porphobilinogen + H2O <=> Hydroxymethylbilane + 4 Ammonia (R00084, EC 2.5.1.61). Catalysed by hydroxymethylbilane synthase: CDSE_0446.
6) Hydroxymethylbilane <=> Uroporphyrinogen III. Hydroxymethylbilane <=> Uroporphyrinogen III + H2O (R03165, EC 4.2.1.75). Catalysed by uroporphyrinogen-III synthase: CDSE_0447.
7) Uroporphyrinogen III <=> Coproporphyrinogen III. Uroporphyrinogen III <=> Coproporphyrinogen III + 4 CO2 (R03197, EC 4.1.1.37). Catalysed by uroporphyrinogen decarboxylase: CDSE_0269.
8) Coproporphyrinogen III <=> Protoporphyrinogen IX. Coproporphyrinogen III + Oxygen <=> Protoporphyrinogen IX + 2 CO2 + 2 H2O (R03220, EC 1.3.3.3). Catalysed by coproporphyrinogen III oxidase: CDSE_0437.
9) Protoporphyrinogen IX <=> Protoporphyrin. Protoporphyrinogen IX + 3 Acceptor <=> Protoporphyrin + 3 Reduced acceptor (R12605, EC 1.3.99.-). Catalysed by protoporphyrinogen IX oxidase: CDSE_0716.
10) Protoporphyrin <=> Heme. Protoporphyrin + Fe2+ <=> Heme + 2 H+ (R00310, EC 4.98.1.1). Catalysed by protoporphyrin/coproporphyrin ferrochelatase: CDSE_0823.

[Reaction sequence 5 (genes listed for only part of it)]
1) 5-Phospho-alpha-D-ribose 1-diphosphate <=> 1-(5-Phospho-D-ribosyl)-ATP. 1-(5-Phospho-D-ribosyl)-ATP + Diphosphate <=> ATP + 5-Phospho-alpha-D-ribose 1-diphosphate (R01071, EC 2.4.2.17). Catalysed by ATP phosphoribosyltransferase: CDSE_0231; ATP phosphoribosyltransferase regulatory subunit: CDSE_0645.
2) 1-(5-Phospho-D-ribosyl)-ATP <=> Phosphoribosyl-AMP. 1-(5-Phospho-D-ribosyl)-ATP + H2O <=> Phosphoribosyl-AMP + Diphosphate (R04035, EC 3.6.1.31). Catalysed by phosphoribosyl-ATP pyrophosphohydrolase: CDSE_0223.
3) Phosphoribosyl-AMP <=> 5-(5-Phospho-D-ribosylaminoformimino)-1-(5-phosphoribosyl)-imidazole-4-carboxamide. Phosphoribosyl-AMP + H2O <=> 5-(5-Phospho-D-ribosylaminoformimino)-1-(5-phosphoribosyl)-imidazole-4-carboxamide (R04037, EC 3.5.4.19). Catalysed by phosphoribosyl-AMP cyclohydrolase: CDSE_0224.
4) 5-(5-Phospho-D-ribosylaminoformimino)-1-(5-phosphoribosyl)-imidazole-4-carboxamide <=> N-(5'-Phospho-D-1'-ribulosylformimino)-5-amino-1-(5''-phospho-D-ribosyl)-4-imidazolecarboxamide (R04640, EC 5.3.1.16). Catalysed by phosphoribosylformimino-5-aminoimidazole carboxamide ribotide isomerase: CDSE_0226.
5) N-(5'-Phospho-D-1'-ribulosylformimino)-5-amino-1-(5''-phospho-D-ribosyl)-4-imidazolecarboxamide <=> D-erythro-1-(Imidazol-4-yl)glycerol 3-phosphate. N-(5'-Phospho-D-1'-ribulosylformimino)-5-amino-1-(5''-phospho-D-ribosyl)-4-imidazolecarboxamide + L-Glutamine <=> D-erythro-1-(Imidazol-4-yl)glycerol 3-phosphate + 1-(5'-Phosphoribosyl)-5-amino-4-imidazolecarboxamide + L-Glutamate (R04558, EC 4.3.2.10). Catalysed by imidazole glycerol-phosphate synthase subunit HisF: CDSE_0225; imidazole glycerol-phosphate synthase subunit HisH: CDSE_0227.
6) D-erythro-1-(Imidazol-4-yl)glycerol 3-phosphate <=> 3-(Imidazol-4-yl)-2-oxopropyl phosphate. D-erythro-1-(Imidazol-4-yl)glycerol 3-phosphate <=> 3-(Imidazol-4-yl)-2-oxopropyl phosphate + H2O (R03457, EC 4.2.1.19). Catalysed by imidazoleglycerol-phosphate dehydratase: CDSE_0228.
7) 3-(Imidazol-4-yl)-2-oxopropyl phosphate <=> L-Histidinol phosphate. L-Histidinol phosphate + 2-Oxoglutarate <=> 3-(Imidazol-4-yl)-2-oxopropyl phosphate + L-Glutamate (R03243, EC 2.6.1.9). Catalysed by histidinol-phosphate aminotransferase: CDSE_0229, CDSE_0700.
8) L-Histidinol phosphate <=> L-Histidinol. Reaction R03013. No gene is listed for this step.
9) L-Histidinol <=> L-Histidinal. L-Histidinol + NAD+ <=> L-Histidinal + NADH + H+ (R03012, EC 1.1.1.23). Catalysed by histidinol dehydrogenase: CDSE_0230.
10) L-Histidinal <=> L-Histidine. L-Histidinal + H2O + NAD+ <=> L-Histidine + NADH + H+ (R01163, EC 1.1.1.23). Catalysed by histidinol dehydrogenase: CDSE_0230.

[Reaction sequence 6]
1) ADP <=> dADP. dADP + Thioredoxin disulfide + H2O <=> Thioredoxin + ADP (R02017, EC 1.17.4.1). Catalysed by ribonucleoside-diphosphate reductase alpha chain: CDSE_0041; ribonucleoside-diphosphate reductase beta chain: CDSE_0042.
2) dADP <=> dATP. ATP + dADP <=> ADP + dATP (R01137, EC 2.7.4.6). Catalysed by nucleoside-diphosphate kinase: CDSE_0659.
3) New starting compound: GDP <=> dGDP. dGDP + Thioredoxin disulfide + H2O <=> GDP + Thioredoxin (R02019, EC 1.17.4.1). Catalysed by ribonucleoside-diphosphate reductase alpha chain: CDSE_0041; ribonucleoside-diphosphate reductase beta chain: CDSE_0042.
4) dGDP <=> dGTP. ATP + dGDP <=> ADP + dGTP (R01857, EC 2.7.4.6). Catalysed by nucleoside-diphosphate kinase: CDSE_0659.
5) New starting compound: CDP <=> dCDP. dCDP + Thioredoxin disulfide + H2O <=> Thioredoxin + CDP (R02024, EC 1.17.4.1). Catalysed by ribonucleoside-diphosphate reductase alpha chain: CDSE_0041; ribonucleoside-diphosphate reductase beta chain: CDSE_0042.
6) dCDP <=> dCTP. ATP + dCDP <=> ADP + dCTP (R02326, EC 2.7.4.6). Catalysed by nucleoside-diphosphate kinase: CDSE_0659.
7) New starting compound: UDP <=> dUDP. dUDP + Thioredoxin disulfide + H2O <=> Thioredoxin + UDP (R02018, EC 1.17.4.1). Catalysed by ribonucleoside-diphosphate reductase alpha chain: CDSE_0041; ribonucleoside-diphosphate reductase beta chain: CDSE_0042.
8) dUDP <=> dUTP. ATP + dUDP <=> ADP + dUTP (R02331, EC 2.7.4.6). Catalysed by nucleoside-diphosphate kinase: CDSE_0659.

[Reaction sequence 7]
1) GTP <=> Formamidopyrimidine nucleoside triphosphate. GTP + H2O <=> Formamidopyrimidine nucleoside triphosphate (R00428, EC 3.5.4.16). Catalysed by GTP cyclohydrolase IB: CDSE_0636.
2) Formamidopyrimidine nucleoside triphosphate <=> 2,5-Diaminopyrimidine nucleoside triphosphate. Formamidopyrimidine nucleoside triphosphate + H2O <=> 2,5-Diaminopyrimidine nucleoside triphosphate + Formate (R05046, EC 3.5.4.16). Catalysed by GTP cyclohydrolase IB: CDSE_0636.
3) 2,5-Diaminopyrimidine nucleoside triphosphate <=> 2,5-Diamino-6-(5'-triphosphoryl-3',4'-trihydroxy-2'-oxopentyl)-amino-4-oxopyrimidine (R05048, EC 3.5.4.16). Catalysed by GTP cyclohydrolase IB: CDSE_0636.
4) 2,5-Diamino-6-(5'-triphosphoryl-3',4'-trihydroxy-2'-oxopentyl)-amino-4-oxopyrimidine <=> 7,8-Dihydroneopterin 3'-triphosphate. 7,8-Dihydroneopterin 3'-triphosphate + H2O <=> 2,5-Diamino-6-(5'-triphosphoryl-3',4'-trihydroxy-2'-oxopentyl)-amino-4-oxopyrimidine (R04639, EC 3.5.4.16). Catalysed by GTP cyclohydrolase IB: CDSE_0636.
5) 7,8-Dihydroneopterin 3'-triphosphate <=> 6-Carboxy-5,6,7,8-tetrahydropterin. 7,8-Dihydroneopterin 3'-triphosphate + H2O <=> 6-Carboxy-5,6,7,8-tetrahydropterin + Acetaldehyde + Triphosphate (R09959, EC 4.1.2.50). Catalysed by 6-pyruvoyltetrahydropterin/6-carboxytetrahydropterin synthase: CDSE_0500.
6) 6-Carboxy-5,6,7,8-tetrahydropterin <=> 7-Carboxy-7-carbaguanine. 6-Carboxy-5,6,7,8-tetrahydropterin <=> 7-Carboxy-7-carbaguanine + Ammonia (R10002, EC 4.3.99.3). Catalysed by 7-carboxy-7-deazaguanine synthase: CDSE_0499.
7) 7-Carboxy-7-carbaguanine <=> 7-Cyano-7-carbaguanine. 2 ATP + Ammonia + 7-Carboxy-7-carbaguanine <=> 2 AMP + 2 Diphosphate + 7-Cyano-7-carbaguanine (R09978, EC 6.3.4.20). Catalysed by 7-cyano-7-deazaguanine synthase: CDSE_0289.
8) 7-Cyano-7-carbaguanine <=> 7-Aminomethyl-7-carbaguanine. 7-Aminomethyl-7-carbaguanine + 2 NADP+ <=> 7-Cyano-7-carbaguanine + 2 NADPH + 2 H+ (R07605, EC 1.7.1.13). Catalysed by 7-cyano-7-deazaguanine reductase: CDSE_0416.

[Reaction sequence 8]
1) Phosphoenolpyruvate + D-Erythrose 4-phosphate <=> 2-Dehydro-3-deoxy-D-arabino-heptonate 7-phosphate. Phosphoenolpyruvate + D-Erythrose 4-phosphate + H2O <=> 2-Dehydro-3-deoxy-D-arabino-heptonate 7-phosphate + Orthophosphate (R01826, EC 2.5.1.54). Catalysed by 3-deoxy-7-phosphoheptulonate synthase: CDSE_0620.
2) 2-Dehydro-3-deoxy-D-arabino-heptonate 7-phosphate <=> 3-Dehydroquinate. 2-Dehydro-3-deoxy-D-arabino-heptonate 7-phosphate <=> 3-Dehydroquinate + Orthophosphate (R03083, EC 4.2.3.4). Catalysed by 3-dehydroquinate synthase: CDSE_0143.
3) 3-Dehydroquinate <=> 3-Dehydroshikimate. 3-Dehydroquinate <=> 3-Dehydroshikimate + H2O (R03084, EC 4.2.1.10). Catalysed by 3-dehydroquinate dehydratase II: CDSE_0046.
4) 3-Dehydroshikimate <=> Shikimate. Shikimate + NADP+ <=> 3-Dehydroshikimate + NADPH + H+ (R02413, EC 1.1.1.25). Catalysed by shikimate dehydrogenase: CDSE_0049.
5) Shikimate <=> Shikimate 3-phosphate. ATP + Shikimate <=> ADP + Shikimate 3-phosphate (R02412, EC 2.7.1.71). Catalysed by shikimate kinase: CDSE_0145; shikimate kinase / 3-dehydroquinate synthase: CDSE_0143.
6) Shikimate 3-phosphate <=> 5-O-(1-Carboxyvinyl)-3-phosphoshikimate. Phosphoenolpyruvate + Shikimate 3-phosphate <=> Orthophosphate + 5-O-(1-Carboxyvinyl)-3-phosphoshikimate (R03460, EC 2.5.1.19). Catalysed by 3-phosphoshikimate 1-carboxyvinyltransferase: CDSE_0698.
7) 5-O-(1-Carboxyvinyl)-3-phosphoshikimate <=> Chorismate. 5-O-(1-Carboxyvinyl)-3-phosphoshikimate <=> Chorismate + Orthophosphate (R01714, EC 4.2.3.5). Catalysed by chorismate synthase: CDSE_0454.

[Reaction sequence 9]
1) D-Fructose 6-phosphate <=> D-Glucosamine 6-phosphate. L-Glutamine + D-Fructose 6-phosphate <=> L-Glutamate + D-Glucosamine 6-phosphate (R00768, EC 2.6.1.16). Catalysed by glutamine---fructose-6-phosphate transaminase (isomerizing): CDSE_0249.
2) D-Glucosamine 6-phosphate <=> alpha-D-Glucosamine 1-phosphate. alpha-D-Glucosamine 1-phosphate <=> D-Glucosamine 6-phosphate (R02060, EC 5.4.2.10). Catalysed by phosphoglucosamine mutase: CDSE_0374.
3) alpha-D-Glucosamine 1-phosphate <=> N-Acetyl-alpha-D-glucosamine 1-phosphate. Acetyl-CoA + alpha-D-Glucosamine 1-phosphate <=> CoA + N-Acetyl-alpha-D-glucosamine 1-phosphate (R05332, EC 2.3.1.157). Catalysed by bifunctional UDP-N-acetylglucosamine pyrophosphorylase / glucosamine-1-phosphate N-acetyltransferase: CDSE_0248.
4) N-Acetyl-alpha-D-glucosamine 1-phosphate <=> UDP-N-acetyl-alpha-D-glucosamine. UTP + N-Acetyl-alpha-D-glucosamine 1-phosphate <=> Diphosphate + UDP-N-acetyl-alpha-D-glucosamine (R00416, EC 2.7.7.23). Catalysed by bifunctional UDP-N-acetylglucosamine pyrophosphorylase / glucosamine-1-phosphate N-acetyltransferase: CDSE_0248.
5) UDP-N-acetyl-alpha-D-glucosamine <=> UDP-N-acetyl-3-(1-carboxyvinyl)-D-glucosamine. Phosphoenolpyruvate + UDP-N-acetyl-alpha-D-glucosamine <=> UDP-N-acetyl-3-(1-carboxyvinyl)-D-glucosamine + Orthophosphate (R00660, EC 2.5.1.7). Catalysed by UDP-N-acetylglucosamine 1-carboxyvinyltransferase: CDSE_0232.
6) UDP-N-acetyl-3-(1-carboxyvinyl)-D-glucosamine <=> UDP-N-acetylmuramate. UDP-N-acetylmuramate + NAD+ <=> UDP-N-acetyl-3-(1-carboxyvinyl)-D-glucosamine + NADH + H+ (R03191, EC 1.3.1.98). Catalysed by UDP-N-acetylmuramate dehydrogenase: CDSE_0830. Alternatively: UDP-N-acetylmuramate + NADP+ <=> UDP-N-acetyl-3-(1-carboxyvinyl)-D-glucosamine + NADPH + H+ (R03192, EC 1.3.1.98). Catalysed by UDP-N-acetylmuramate dehydrogenase: CDSE_0830.

[Reaction sequence 10]
1) Chorismate <=> Anthranilate. Chorismate + Ammonia <=> Anthranilate + Pyruvate + H2O (R00985, EC 4.1.3.27). Catalysed by anthranilate synthase component I: CDSE_0253; anthranilate synthase component II: CDSE_0252. Alternatively: Chorismate + L-Glutamine <=> Anthranilate + Pyruvate + L-Glutamate (R00986, EC 4.1.3.27). Catalysed by anthranilate synthase component I: CDSE_0253; anthranilate synthase component II: CDSE_0252.
2) Anthranilate <=> N-(5-Phospho-D-ribosyl)anthranilate. N-(5-Phospho-D-ribosyl)anthranilate + Diphosphate <=> Anthranilate + 5-Phospho-alpha-D-ribose 1-diphosphate (R01073, EC 2.4.2.18). Catalysed by anthranilate phosphoribosyltransferase: CDSE_0251.
3) N-(5-Phospho-D-ribosyl)anthranilate <=> 1-(2-Carboxyphenylamino)-1-deoxy-D-ribulose 5-phosphate (R03509, EC 5.3.1.24). Catalysed by phosphoribosylanthranilate isomerase: CDSE_0461.
4) 1-(2-Carboxyphenylamino)-1-deoxy-D-ribulose 5-phosphate <=> Indoleglycerol phosphate. 1-(2-Carboxyphenylamino)-1-deoxy-D-ribulose 5-phosphate <=> Indoleglycerol phosphate + CO2 + H2O (R03508, EC 4.1.1.48). Catalysed by indole-3-glycerol phosphate synthase: CDSE_0250.
5) Indoleglycerol phosphate <=> L-Tryptophan. L-Serine + Indoleglycerol phosphate <=> L-Tryptophan + D-Glyceraldehyde 3-phosphate + H2O (R02722, EC 4.2.1.20). Catalysed by tryptophan synthase alpha chain: CDSE_0755; tryptophan synthase beta chain: CDSE_0756.

[Reaction sequence 11]
1) UDP <=> dUDP. Reaction R02018 (CDSE_0041, CDSE_0042), as in step 7 of reaction sequence 6.
2) dUDP <=> dUTP. Reaction R02331 (CDSE_0659), as in step 8 of reaction sequence 6.
3) dUTP <=> dUMP. dUTP + H2O <=> dUMP + Diphosphate (R02100, EC 3.6.1.23). Catalysed by dUTP diphosphatase: CDSE_0467.
4) dUMP <=> dTMP. dUMP + 5,10-Methylenetetrahydrofolate <=> Dihydrofolate + dTMP (R02101, EC 2.1.1.45). Catalysed by thymidylate synthase: CDSE_0306.
5) dTMP <=> dTDP. ATP + dTMP <=> ADP + dTDP (R02094, EC 2.7.4.9). Catalysed by dTMP kinase: CDSE_0593.
6) dTDP <=> dTTP. ATP + dTDP <=> ADP + dTTP (R02093, EC 2.7.4.6). Catalysed by nucleoside-diphosphate kinase: CDSE_0659.

[Reaction sequence 12]
1) L-Glutamate <=> N-Acetyl-L-glutamate. Acetyl-CoA + L-Glutamate <=> CoA + N-Acetyl-L-glutamate (R00259, EC 2.3.1.1). Catalysed by glutamate N-acetyltransferase / amino-acid N-acetyltransferase: CDSE_0282; amino-acid N-acetyltransferase: CDSE_0430.
2) N-Acetyl-L-glutamate <=> N-Acetyl-L-glutamate 5-phosphate. ATP + N-Acetyl-L-glutamate <=> ADP + N-Acetyl-L-glutamate 5-phosphate (R02649, EC 2.7.2.8). Catalysed by acetylglutamate kinase: CDSE_0095.
3) N-Acetyl-L-glutamate 5-phosphate <=> N-Acetyl-L-glutamate 5-semialdehyde. N-Acetyl-L-glutamate 5-semialdehyde + Orthophosphate + NADP+ <=> N-Acetyl-L-glutamate 5-phosphate + NADPH + H+ (R03443, EC 1.2.1.38). Catalysed by N-acetyl-gamma-glutamyl-phosphate reductase: CDSE_0033.
4) N-Acetyl-L-glutamate 5-semialdehyde <=> N-Acetylornithine. N-Acetylornithine + 2-Oxoglutarate <=> N-Acetyl-L-glutamate 5-semialdehyde + L-Glutamate (R02283, EC 2.6.1.11). Catalysed by acetylornithine/N-succinyldiaminopimelate aminotransferase: CDSE_0211.
5) N-Acetylornithine <=> L-Ornithine. N-Acetylornithine + L-Glutamate <=> L-Ornithine + N-Acetyl-L-glutamate (R02282, EC 2.3.1.35). Catalysed by glutamate N-acetyltransferase / amino-acid N-acetyltransferase: CDSE_0282.

[Reaction sequence 13]
1) IMP <=> Xanthosine 5'-phosphate. IMP + NAD+ + H2O <=> Xanthosine 5'-phosphate + NADH + H+ (R01130, EC 1.1.1.205). Catalysed by IMP dehydrogenase: CDSE_0600.
2) Xanthosine 5'-phosphate <=> GMP. ATP + Xanthosine 5'-phosphate + Ammonia <=> AMP + Diphosphate + GMP (R01230, EC 6.3.5.2). Catalysed by GMP synthase (glutamine-hydrolysing): CDSE_0599. Alternatively: ATP + Xanthosine 5'-phosphate + L-Glutamine + H2O <=> AMP + Diphosphate + GMP + L-Glutamate (R01231, EC 6.3.5.2). Catalysed by GMP synthase (glutamine-hydrolysing): CDSE_0599.
3) GMP <=> GDP. ATP + GMP <=> ADP + GDP (R00332, EC 2.7.4.8). Catalysed by guanylate kinase: CDSE_0526.
4) GDP <=> GTP. ATP + GDP <=> ADP + GTP (R00330, EC 2.7.4.6). Catalysed by nucleoside-diphosphate kinase: CDSE_0659.

[Reaction sequence 14]
1) UMP <=> UDP. ATP + UMP <=> ADP + UDP (R00158, EC 2.7.4.22). Catalysed by uridylate kinase: CDSE_0571.
2) UDP <=> UTP. ATP + UDP <=> ADP + UTP (R00156, EC 2.7.4.6). Catalysed by nucleoside-diphosphate kinase: CDSE_0659.
3) UTP <=> CTP. ATP + UTP + Ammonia <=> ADP + Orthophosphate + CTP (R00571, EC 6.3.4.2). Catalysed by CTP synthase: CDSE_0720. Alternatively: ATP + UTP + L-Glutamine + H2O <=> ADP + Orthophosphate + CTP + L-Glutamate (R00573, EC 6.3.4.2). Catalysed by CTP synthase: CDSE_0720.
4) CTP <=> CDP. ATP + CDP <=> ADP + CTP (R00570, EC 2.7.4.6). Catalysed by nucleoside-diphosphate kinase: CDSE_0659.

[Reaction sequence 15]
1) D-Fructose 6-phosphate + D-Glyceraldehyde 3-phosphate <=> D-Erythrose 4-phosphate + D-Xylulose 5-phosphate (R01067, EC 2.2.1.1). Catalysed by transketolase: CDSE_0346.
2) D-Erythrose 4-phosphate + D-Fructose 6-phosphate <=> Sedoheptulose 7-phosphate + D-Glyceraldehyde 3-phosphate. Sedoheptulose 7-phosphate + D-Glyceraldehyde 3-phosphate <=> D-Erythrose 4-phosphate + D-Fructose 6-phosphate (R08575, EC 2.2.1.2). Catalysed by transaldolase: CDSE_0364.
3) Sedoheptulose 7-phosphate + D-Glyceraldehyde 3-phosphate <=> D-Ribose 5-phosphate + D-Xylulose 5-phosphate (R01641, EC 2.2.1.1). Catalysed by transketolase: CDSE_0346.
4) D-Xylulose 5-phosphate <=> D-Ribulose 5-phosphate. D-Ribulose 5-phosphate <=> D-Xylulose 5-phosphate (R01529, EC 5.1.3.1). Catalysed by ribulose-phosphate 3-epimerase: CDSE_0255.
5) D-Ribulose 5-phosphate <=> D-Ribose 5-phosphate. D-Ribose 5-phosphate <=> D-Ribulose 5-phosphate (R01056, EC 5.3.1.6). Catalysed by ribose 5-phosphate isomerase A: CDSE_0427.

[Reaction sequence 16]
1) Pantothenate <=> D-4'-Phosphopantothenate. ATP + Pantothenate <=> ADP + D-4'-Phosphopantothenate (R03018, EC 2.7.1.33). Catalysed by type III pantothenate kinase: CDSE_0133.
2) D-4'-Phosphopantothenate <=> (R)-4'-Phosphopantothenoyl-L-cysteine. CTP + D-4'-Phosphopantothenate + L-Cysteine <=> CMP + Diphosphate + (R)-4'-Phosphopantothenoyl-L-cysteine (R04231, EC 6.3.2.5). Catalysed by phosphopantothenoylcysteine decarboxylase / phosphopantothenate---cysteine ligase: CDSE_0468.
3) (R)-4'-Phosphopantothenoyl-L-cysteine <=> Pantetheine 4'-phosphate. (R)-4'-Phosphopantothenoyl-L-cysteine <=> Pantetheine 4'-phosphate + CO2 (R03269, EC 4.1.1.36). Catalysed by phosphopantothenoylcysteine decarboxylase / phosphopantothenate---cysteine ligase: CDSE_0468.
4) Pantetheine 4'-phosphate <=> Dephospho-CoA. ATP + Pantetheine 4'-phosphate <=> Diphosphate + Dephospho-CoA (R03035, EC 2.7.7.3). Catalysed by pantetheine-phosphate adenylyltransferase: CDSE_0321.
5) Dephospho-CoA <=> CoA. ATP + Dephospho-CoA <=> ADP + CoA (R00130, EC 2.7.1.24). Catalysed by dephospho-CoA kinase: CDSE_0277.

[Reaction sequence 17]
1) IMP <=> N6-(1,2-Dicarboxyethyl)-AMP. GTP + IMP + L-Aspartate <=> GDP + Orthophosphate + N6-(1,2-Dicarboxyethyl)-AMP (R01135, EC 6.3.4.4). Catalysed by adenylosuccinate synthase: CDSE_0644.

Name of this pathway: Metabolic pathways - Candidatus Kinetoplastidibacterium desouzai
KEGG pathway kde01100
Class: Pathway map
